bin27.mdl (vicru93/Community-scale-metabolic-modelling-in-AD): D-Glutamine and D-glutamate metabolism
Organism: an organism or community that the file does not name
3 reactions and 6 genes.
The model file names no subsystems; reactions are grouped by the subsystem or pathway that their identifiers have in BiGG, VMH, KEGG or MetaCyc, so a group may be only a fragment of its pathway.

1. UDP-N-acetylmuramate:L-alanine ligase (ADP-forming), EC 6.3.2.8
   ATP + L-Alanine + UDP-MurNAc -> ADP + Phosphate + H+ + UDP-N-acetylmuramoyl-L-alanine  (cytosol)
   Genes: bin27.fa_assembly.RAST.CDS.1081 and bin27.fa_assembly.RAST.CDS.1081_mRNA and bin27.fa_assembly.RAST.CDS.871 and bin27.fa_assembly.RAST.CDS.871_mRNA

2. UDP-N-acetylmuramoyl-L-alanine:D-glutamate ligase(ADP-forming), EC 6.3.2.9
   ATP + D-Glutamate + UDP-N-acetylmuramoyl-L-alanine -> ADP + Phosphate + H+ + UDP-N-acetylmuramoyl-L-alanyl-D-glutamate  (cytosol)

3. glutamate racemase, EC 5.1.1.3
   L-Glutamate <-> D-Glutamate  (cytosol)
   Genes: bin27.fa_assembly.RAST.CDS.1834 and bin27.fa_assembly.RAST.CDS.1834_mRNA